O-Glycan degradation in Bacteroides vulgatus ATCC 8482
Subsystem of AGORA 1.03 Bacteroides vulgatus ATCC 8482, a genome-scale metabolic model of Bacteroides vulgatus ATCC 8482. It holds 15 reactions.

- F1alpha + H2O => Core 6 + D-Galactose in the extracellular space. Beta-galactosidase, mucin-type O-glycans, extracellular, no gene assigned.
- Core 6 + H2O => Tn antigen + N-acetyl-D-glucosamine in the extracellular space. N-acetylglucosaminidase, mucin-type O-glycans, extracellular, no gene assigned.
- Tn antigen + H2O => protein-linked serine or threonine residue (O-glycosylation site) + N-acetyl-D-galactosamine in the extracellular space. N-acetylgalactosaminidase, mucin-type O-glycans, extracellular, no gene assigned.
- Core 8 + H2O => Tn antigen + D-Galactose in the extracellular space. Beta-galactosidase, mucin-type O-glycans, extracellular, no gene assigned.
- Core 5 + H2O => Tn antigen + N-acetyl-D-galactosamine in the extracellular space. N-acetylgalactosaminidase, mucin-type O-glycans, extracellular, no gene assigned.
- Core 7 + H2O => Tn antigen + N-acetyl-D-galactosamine in the extracellular space. N-acetylgalactosaminidase, mucin-type O-glycans, extracellular, no gene assigned.
- GlcNAc-alpha-1,4-Core 2 + H2O => N-acetyl-D-glucosamine + Core 2 in the extracellular space. N-acetylglucosaminidase, mucin-type O-glycans, extracellular, no gene assigned.
- Core 2 + H2O => T antigen (core 1) + N-acetyl-D-glucosamine in the extracellular space. N-acetylglucosaminidase, mucin-type O-glycans, extracellular, no gene assigned.
- T antigen (core 1) + H2O => Tn antigen + D-Galactose in the extracellular space. Beta-galactosidase, mucin-type O-glycans, extracellular, no gene assigned.
- GlcNAc-alpha-1,4-Core 1 + H2O => T antigen (core 1) + N-acetyl-D-glucosamine in the extracellular space. N-acetylglucosaminidase, mucin-type O-glycans, extracellular, no gene assigned.
- Core 4 + H2O => N-acetyl-D-glucosamine + Core 3 in the extracellular space. N-acetylglucosaminidase, mucin-type O-glycans, extracellular, no gene assigned.
- Core 3 + H2O => Tn antigen + N-acetyl-D-glucosamine in the extracellular space. N-acetylglucosaminidase, mucin-type O-glycans, extracellular, no gene assigned.
- H2O + sialyl-Tn antigen => Tn antigen + N-acetylneuraminate in the extracellular space. Sialidase, mucin-type O-glycans, extracellular, no gene assigned.
- disialyl-T antigen + H2O => N-acetylneuraminate + sialyl-T antigen in the extracellular space. Sialidase, mucin-type O-glycans, extracellular, no gene assigned.
- H2O + sialyl-T antigen => T antigen (core 1) + N-acetylneuraminate in the extracellular space. Sialidase, mucin-type O-glycans, extracellular, no gene assigned.